Cardiolipin Biosynthesis CL(i-13:0/16:0/17:0/i-22:0) (SMP0235424)

Organism: Homo sapiens
Category: Metabolite Pathway / Metabolic

Summary:
Cardiolipin (CL) is an important component of the inner mitochondrial membrane where it constitutes about 20% of the total lipid composition. It is essential for the optimal function of numerous enzymes that are involved in mitochondrial energy metabolism (Wikipedia). Cardiolipin biosynthesis occurs mainly in the mitochondria, but there also exists an alternative synthesis route for CDP-diacylglycerol that takes place in the endoplasmic reticulum. This second route may supplement this pathway. All membrane-localized enzymes are coloured dark green in the image. First, dihydroxyacetone phosphate (or glycerone phosphate) from glycolysis is used by the cytosolic enzyme glycerol-3-phosphate dehydrogenase [NAD(+)] to synthesize sn-glycerol 3-phosphate. Second, the mitochondrial outer membrane enzyme glycerol-3-phosphate acyltransferase esterifies an acyl-group to the sn-1 position of sn-glycerol 3-phosphate to form 1-acyl-sn-glycerol 3-phosphate (lysophosphatidic acid or LPA). Third, the enzyme 1-acyl-sn-glycerol-3-phosphate acyltransferase converts LPA into phosphatidic acid (PA or 1,2-diacyl-sn-glycerol 3-phosphate) by esterifying an acyl-group to the sn-2 position of the glycerol backbone. PA is then transferred to the inner mitochondrial membrane to continue cardiolipin synthesis. Fourth, magnesium-dependent phosphatidate cytidylyltransferase catalyzes the conversion of PA into CDP-diacylglycerol. Fifth, CDP-diacylglycerol--glycerol-3-phosphate 3-phosphatidyltransferase synthesizes phosphatidylglycerophosphate (PGP). Sixth, phosphatidylglycerophosphatase and protein-tyrosine phosphatase dephosphorylates PGP to form phosphatidylglycerol (PG). Last, cardiolipin synthase catalyzes the synthesis of cardiolipin by transferring a phosphatidyl group from a second CDP-diacylglycerol to PG. It requires a divalent metal cation cofactor.

Reactions among these elements:
1. Dihydroxyacetone phosphate + NADH => Glycerol 3-phosphate + NAD; catalysed by Glycerol-3-phosphate dehydrogenase [NAD(+)], cytoplasmic (GPD1)
2. Isotridecanoyl-CoA + Glycerol 3-phosphate => Coenzyme A + LysoPA(i-13:0/0:0); catalysed by Glycerol-3-phosphate acyltransferase (GPAM)

Proteins:
Glycerol-3-phosphate dehydrogenase [NAD(+)], cytoplasmic (GPD1, P21695); 1-Acyl-sn-glycerol-3-phosphate acyltransferase epsilon (AGPAT5, Q9NUQ2); Phosphatidate cytidylyltransferase 2 (CDS2, O95674); CDP-diacylglycerol--glycerol-3-phosphate 3-phosphatidyltransferase, mitochondrial (PGS1, Q32NB8); Phosphatidylglycerophosphatase and protein-tyrosine phosphatase 1 (PTPMT1, Q8WUK0); Cardiolipin synthase (CRLS1, Q9UJA2); Glycerol-3-phosphate acyltransferase

Genes in the diagram:
GPAM

Metabolites:
Coenzyme A; Cytidine monophosphate; Cytidine triphosphate; Dihydroxyacetone phosphate; Glycerol 3-phosphate; Hydrogen Ion; Isotridecanoyl-CoA; LysoPA(i-13:0/0:0); NAD; NADH; PG(16:0/16:0); Phosphate; Pyrophosphate; Water

References:
PMID 16678169, PMID 21173190, PMID 22409430, PMID 16460752, PMID 24549054, PMID 7772607, PMID 14702039, PMID 17974005